Plant polysaccharide degradation in Escherichia coli TW10119
Subsystem of AGORA2 Escherichia coli TW10119, a genome-scale metabolic model of Escherichia coli TW10119, version 2.01. It holds 3 reactions and 1 gene.

reaction | equation | compartment | EC | gene rule | PMID
a-galactosidase (melibiose) | H2O + Melibiose => D-Galactose + D-glucose | cytosol | 3.2.1.22 | ECTW10119_RS25165 | -
a-galactosidase (stachyose) | H2O + Stachyose <=> D-Galactose + Raffinose | cytosol | 3.2.1.22 | ECTW10119_RS25165 | -
Raffinose galactohydrolase | H2O + Raffinose => D-Galactose + Sucrose | cytosol | 3.2.1.22 | ECTW10119_RS25165 | -